Nicotinate and nicotinamide metabolism in Thermoclostridium stercorarium subsp. stercorarium DSM 8532
Subsystem of KBase model GCF_000331995.1, a genome-scale metabolic model of Thermoclostridium stercorarium subsp. stercorarium DSM 8532. It holds 11 reactions and 9 genes.
The model file names no subsystems; reactions are grouped by the subsystem or pathway that their identifiers have in BiGG, VMH, KEGG or MetaCyc, so a group may be only a fragment of its pathway.

- Phosphate + N-Ribosylnicotinamide <=> H+ + Nicotinamide + Ribose 1-phosphate in the cytosol. N-Ribosylnicotinamide:orthophosphate ribosyltransferase (EC 2.4.2.1), encoded by CST_RS10305.
- H2O + Nicotinamide => NH3 + Niacin in the cytosol. Nicotinamide amidohydrolase (EC 3.5.1.19, 3.5.1.4), encoded by CST_RS03060.
- Phosphate + Nicotinate D-ribonucleoside <=> H+ + Niacin + Ribose 1-phosphate in the cytosol. Nicotinate D-ribonucleoside:orthophosphate ribosyltransferase (EC 2.4.2.1), encoded by CST_RS10305.
- PPi + Nicotinate ribonucleotide <=> PRPP + Niacin in the cytosol. Nicotinate D-ribonucleotide:diphosphate phosphoribosyltransferase (EC 2.4.2.11), encoded by CST_RS11895.
- H+ + PRPP + Quinolinate => CO2 + PPi + Nicotinate ribonucleotide in the cytosol. Nicotinate-nucleotide:pyrophosphate phosphoribosyltransferase (carboxylating) (EC 2.4.2.19), encoded by CST_RS12730.
- ATP + Nicotinate ribonucleotide <=> PPi + Deamido-NAD in the cytosol. ATP:nicotinamide-nucleotide adenylyltransferase (EC 2.7.7.1, 2.7.7.18), encoded by CST_RS05735.
- H2O + ATP + L-Glutamine + Deamido-NAD => NAD + PPi + AMP + L-Glutamate + 2 H+ in the cytosol. Deamido-NAD+:L-glutamine amido-ligase (AMP-forming) (EC 6.3.5.1), encoded by CST_RS07215.
- ATP + NH3 + Deamido-NAD => NAD + PPi + AMP + 2 H+ in the cytosol. deamido-NAD+:ammonia ligase (AMP-forming) (EC 6.3.1.5, 6.3.5.1), encoded by CST_RS07215.
- ATP + NAD <=> NADP + ADP + H+ in the cytosol. ATP:NAD+ 2'-phosphotransferase (EC 2.7.1.23), encoded by CST_RS10505.
- O2 + L-Aspartate => H2O2 + H+ + Iminoaspartate in the cytosol. L-aspartate:oxygen oxidoreductase (EC 1.4.3.16), encoded by CST_RS12735.
- Glycerone-phosphate + Iminoaspartate => 2 H2O + Phosphate + Quinolinate in the cytosol. glycerone phosphate:iminosuccinate alkyltransferase (cyclizing) (EC 2.5.1.72), encoded by CST_RS07500.